Lactobacillus sp. HMSC066G01 (Tjmoutinho/Lactobacillus): Glycolysis / Gluconeogenesis
Organism: Lactobacillus sp. HMSC066G01
23 reactions and 31 genes.
The model file names no subsystems; reactions are grouped by the subsystem or pathway that their identifiers have in BiGG, VMH, KEGG or MetaCyc, so a group may be only a fragment of its pathway.

- ATP + Oxaloacetate -> ADP + CO2 + Phosphoenolpyruvate in the cytosol. ATP:oxaloacetate carboxy-lyase (transphosphorylating;phosphoenolpyruvate-forming) (EC 4.1.1.49), encoded by 1739342_._3_._peg_._1976.
- Oxaloacetate + ITP <-> CO2 + Phosphoenolpyruvate + IDP in the cytosol. ITP:oxaloacetate carboxy-lyase (adding ITP; phosphoenolpyruvate-forming) (EC 4.1.1.32), encoded by 1739342_._3_._peg_._1137.
- ATP + Pyruvate <-> ADP + Phosphoenolpyruvate + H+ in the cytosol. ATP:pyruvate 2-O-phosphotransferase (EC 2.7.1.40), encoded by 1739342_._3_._peg_._2022.
- 2-Phospho-D-glycerate <-> H2O + Phosphoenolpyruvate in the cytosol. 2-phospho-D-glycerate hydro-lyase (phosphoenolpyruvate-forming) (EC 4.2.1.11), encoded by 1739342_._3_._peg_._2729.
- H2O + Salicin-6P -> beta-D-Glucose 6-phosphate + Saligenin in the cytosol. Salicin 6-phosphate glucohydrolase (EC 3.2.1.86), encoded by (1739342_._3_._peg_._2121 or 1739342_._3_._peg_._294 or 1739342_._3_._peg_._308 or 1739342_._3_._peg_._426) or (1739342_._3_._peg_._2121 or 1739342_._3_._peg_._294 or 1739342_._3_._peg_._308 or 1739342_._3_._peg_._426).
- beta-D-Glucose 6-phosphate <-> D-fructose-6-phosphate in the cytosol. beta-D-Glucose 6-phosphate ketol-isomerase (EC 5.3.1.9), encoded by 1739342_._3_._peg_._2675.
- ATP + beta-D-Glucose <-> ADP + H+ + beta-D-Glucose 6-phosphate in the cytosol. ATP:beta-D-glucose 6-phosphotransferase (EC 2.7.1.1, 2.7.1.2), encoded by 1739342_._3_._peg_._1365.
- D-glucose-6-phosphate <-> beta-D-Glucose 6-phosphate in the cytosol. alpha-D-Glucose 6-phosphate ketol-isomerase (EC 5.1.3.15, 5.3.1.9), encoded by 1739342_._3_._peg_._2675.
- NAD + Phosphate + Glyceraldehyde3-phosphate <-> NADH + H+ + 1,3-Bisphospho-D-glycerate in the cytosol. D-Glyceraldehyde-3-phosphate:NAD+ oxidoreductase(phosphorylating) (EC 1.2.1.12, 1.2.1.59), encoded by 1739342_._3_._peg_._2726.
- ATP + 3-Phosphoglycerate <-> ADP + 1,3-Bisphospho-D-glycerate in the cytosol. ATP:3-phospho-D-glycerate 1-phosphotransferase (EC 2.7.2.3), encoded by 1739342_._3_._peg_._2727.
- H+ + 1,3-Bisphospho-D-glycerate <-> DPG in the cytosol. 3-phospho-D-glycerate 1,2-phosphomutase (EC 5.4.2.1, 5.4.2.4), encoded by 1739342_._3_._peg_._2707.
- Oxaloacetate + GTP -> CO2 + GDP + Phosphoenolpyruvate in the cytosol. GTP:oxaloacetate carboxy-lyase (adding GTP;phosphoenolpyruvate-forming) (EC 4.1.1.32), encoded by 1739342_._3_._peg_._1137.
- NAD + L-Lactate <-> NADH + Pyruvate + H+ in the cytosol. (S)-Lactate:NAD+ oxidoreductase (EC 1.1.1.27), encoded by (1739342_._3_._peg_._1646 or 1739342_._3_._peg_._1769 or 1739342_._3_._peg_._2076 or 1739342_._3_._peg_._889) or (1739342_._3_._peg_._1646 or 1739342_._3_._peg_._1769 or 1739342_._3_._peg_._2076 or 1739342_._3_._peg_._889).
- Pyruvate + TPP + H+ -> CO2 + 2-Hydroxyethyl-ThPP in the cytosol. pyruvate:thiamin diphosphate acetaldehydetransferase (decarboxylating) (EC 1.2.4.1, 2.2.1.6, 4.1.1.1), encoded by 1739342_._3_._peg_._670 or (1739342_._3_._peg_._2079 and 1739342_._3_._peg_._2080).
- Lipoamide + 2-Hydroxyethyl-ThPP <-> TPP + S-Acetyldihydrolipoamide in the cytosol. 2-(alpha-Hydroxyethyl)thiamine diphosphate:lipoamide (EC 1.2.4.1), encoded by 1739342_._3_._peg_._2079 and 1739342_._3_._peg_._2080.
- Acetyl-CoA + Dihydrolipoamide <-> CoA + S-Acetyldihydrolipoamide in the cytosol. acetyl-CoA:enzyme N6-(dihydrolipoyl)lysine S-acetyltransferase (EC 2.3.1.12), encoded by 1739342_._3_._peg_._2078.
- Glyceraldehyde3-phosphate <-> Glycerone-phosphate in the cytosol. D-glyceraldehyde-3-phosphate aldose-ketose-isomerase (EC 5.3.1.1), encoded by 1739342_._3_._peg_._1296 or 1739342_._3_._peg_._2728.
- 2 H+ + 2 Glucose-1-phosphate <-> D-Glucose + alpha-D-glucose-1,6-biphosphate in the cytosol. D-Glucose-1-phosphate:D-glucose-1-phosphate 6-phosphotransferase (EC 2.7.1.41), encoded by 1739342_._3_._peg_._338.
- D-Glucose <-> beta-D-Glucose in the cytosol. D-glucose 1-epimerase (EC 5.1.3.3), encoded by 1739342_._3_._peg_._1944 or 1739342_._3_._peg_._2907.
- H2O + Arbutin-6P -> Quinol + beta-D-Glucose 6-phosphate in the cytosol. Arbutin 6-phosphate glucohydrolase (EC 3.2.1.86), encoded by (1739342_._3_._peg_._2121 or 1739342_._3_._peg_._294 or 1739342_._3_._peg_._308 or 1739342_._3_._peg_._426) or (1739342_._3_._peg_._2121 or 1739342_._3_._peg_._294 or 1739342_._3_._peg_._308 or 1739342_._3_._peg_._426).
- 2-Phospho-D-glycerate <-> 3-Phosphoglycerate in the cytosol. 2-Phospho-D-glycerate 2,3-phosphomutase (EC 5.4.2.1, 5.4.2.11, 5.4.2.12), encoded by 1739342_._3_._peg_._2511 or 1739342_._3_._peg_._2627.
- NAD + Ethanol <-> NADH + H+ + Acetaldehyde in the cytosol. Ethanol:NAD+ oxidoreductase (EC 1.1.1.1, 1.1.1.71), encoded by (1739342_._3_._peg_._1104 or 1739342_._3_._peg_._515) or (1739342_._3_._peg_._1104 or 1739342_._3_._peg_._515).
- Glucose-1-phosphate <-> D-glucose-6-phosphate in the cytosol. alpha-D-Glucose 1-phosphate 1,6-phosphomutase (EC 5.4.2.2, 5.4.2.5), encoded by 1739342_._3_._peg_._2739.

Genes: 1739342_._3_._peg_._1976, 1739342_._3_._peg_._2079, 1739342_._3_._peg_._2080, 1739342_._3_._peg_._1137, 1739342_._3_._peg_._2022, 1739342_._3_._peg_._2121, 1739342_._3_._peg_._294, 1739342_._3_._peg_._308, 1739342_._3_._peg_._426, 1739342_._3_._peg_._2726, 1739342_._3_._peg_._2675, 1739342_._3_._peg_._1646, 1739342_._3_._peg_._1769, 1739342_._3_._peg_._2076, 1739342_._3_._peg_._889, 1739342_._3_._peg_._1296, 1739342_._3_._peg_._2728, 1739342_._3_._peg_._2078, 1739342_._3_._peg_._1365, 1739342_._3_._peg_._338, 1739342_._3_._peg_._2727, 1739342_._3_._peg_._2511, 1739342_._3_._peg_._2627, 1739342_._3_._peg_._1104, 1739342_._3_._peg_._515, 1739342_._3_._peg_._670, 1739342_._3_._peg_._2729, 1739342_._3_._peg_._2707, 1739342_._3_._peg_._2739, 1739342_._3_._peg_._1944, 1739342_._3_._peg_._2907